Fatty acid biosynthesis in Riesia pediculicola (strain USDA)
Subsystem of Path2Models BMID000000141603, a genome-scale metabolic model of Riesia pediculicola (strain USDA). It holds 43 reactions and 13 genes.
The model assigns no subsystems; reactions are grouped by the KEGG pathway of their KEGG reaction, so a group may be only a fragment of its pathway. Arrows are two-way because the pipeline did not curate directions.

1. R07765, EC 1.3.1.93
   H(+) + NADH(2-) + (2E)-Octadecenoyl-[acp] <=> Octadecanoyl-[acyl-carrier protein] + NAD(+)  (intracellular)
   Genes: RIEPE_0128

2. Hexadecanoyl-[acyl-carrier protein]:malonyl-CoA C-acyltransferase(decarboxylating, oxoacyl- and enoyl-reducing), EC 1.3.1.9, 2.3.1.86
   H(+) + NADH(2-) + trans-Hexadec-2-enoyl-[acp] <=> NAD(+) + palmitoyl-[acyl-carrier protein]  (intracellular)
   Genes: RIEPE_0128

3. R07762, EC 2.3.1.179, 2.3.1.199, 2.3.1.41
   CO(2) + 3-Oxostearoyl-[acp] + holo-[acyl-carrier protein] <=> carboxyacetyl-[acyl-carrier protein] + palmitoyl-[acyl-carrier protein]  (intracellular)
   Genes: RIEPE_0502

4. Hexadecanoyl-[acyl-carrier protein:malonyl-CoA C-acyltransferase(decarboxylating, oxoacyl- and enoyl-reducing and thioester-hydrolysing), EC 1.3.1.10, 2.3.1.85
   H(+) + trans-Hexadec-2-enoyl-[acp] + NADPH <=> NADP(+) + palmitoyl-[acyl-carrier protein]  (intracellular)
   Genes: RIEPE_0128

5. R07763, EC 1.1.1.100
   H(+) + 3-Oxostearoyl-[acp] + NADPH <=> 3-Hydroxyoctadecanoyl-[acp] + NADP(+)  (intracellular)
   Genes: RIEPE_0396

6. R07764, EC 4.2.1.134
   H2O + (2E)-Octadecenoyl-[acp] <=> 3-Hydroxyoctadecanoyl-[acp]  (intracellular)
   Genes: RIEPE_0351

7. (3R)-3-Hydroxypalmitoyl-[acyl-carrier-protein]:NADP+ oxidoreductase, EC 1.1.1.100, 2.3.1.85, 2.3.1.86
   H(+) + 3-oxopalmitoyl-[acyl-carrier protein] + NADPH <=> (3R)-3-Hydroxypalmitoyl-[acyl-carrier protein] + NADP(+)  (intracellular)
   Genes: RIEPE_0396

8. (3R)-3-Hydroxypalmitoyl-[acyl-carrier-protein] hydro-lyase, EC 2.3.1.85, 2.3.1.86, 4.2.1.59, 4.2.1.61
   H2O + trans-Hexadec-2-enoyl-[acp] <=> (3R)-3-Hydroxypalmitoyl-[acyl-carrier protein]  (intracellular)
   Genes: RIEPE_0351 or RIEPE_0470

9. (3R)-3-Hydroxytetradecanoyl-[acyl-carrier-protein]:NADP+ oxidoreductase, EC 1.1.1.100, 2.3.1.85, 2.3.1.86
   H(+) + 3-Oxotetradecanoyl-[acp] + NADPH <=> (3R)-3-Hydroxytetradecanoyl-[acyl-carrier protein] + NADP(+)  (intracellular)
   Genes: RIEPE_0396

10. (3R)-3-Hydroxypalmitoyl-[acyl-carrier-protein] hydro-lyase, EC 2.3.1.85, 2.3.1.86, 4.2.1.59, 4.2.1.61
   H2O + trans-Tetradec-2-enoyl-[acp] <=> (3R)-3-Hydroxytetradecanoyl-[acyl-carrier protein]  (intracellular)
   Genes: RIEPE_0351 or RIEPE_0470

11. (3R)-3-Hydroxydodecanoyl-[acyl-carrier-protein]:NADP+ oxidoreductase, EC 1.1.1.100, 2.3.1.85, 2.3.1.86
   H(+) + 3-Oxododecanoyl-[acp] + NADPH <=> (R)-3-Hydroxydodecanoyl-[acp] + NADP(+)  (intracellular)
   Genes: RIEPE_0396

12. (3R)-3-Hydroxybutanoyl-[acyl-carrier-protein] hydro-lyase, EC 2.3.1.85, 2.3.1.86, 4.2.1.58, 4.2.1.59, 4.2.1.60, 4.2.1.61
   H2O + trans-Dodec-2-enoyl-[acp] <=> (R)-3-Hydroxydodecanoyl-[acp]  (intracellular)
   Genes: RIEPE_0351 or RIEPE_0470

13. (3R)-3-Hydroxydecanoyl-[acyl-carrier-protein]:NADP+ oxidoreductase, EC 1.1.1.100, 2.3.1.85, 2.3.1.86
   H(+) + 3-Oxodecanoyl-[acp] + NADPH <=> (3R)-3-Hydroxydecanoyl-[acyl-carrier protein] + NADP(+)  (intracellular)
   Genes: RIEPE_0396

14. (3R)-3-Hydroxybutanoyl-[acyl-carrier-protein] hydro-lyase, EC 2.3.1.85, 2.3.1.86, 4.2.1.58, 4.2.1.59, 4.2.1.60, 4.2.1.61
   H2O + trans-Dec-2-enoyl-[acp] <=> (3R)-3-Hydroxydecanoyl-[acyl-carrier protein]  (intracellular)
   Genes: RIEPE_0351 or RIEPE_0470

15. (3R)-3-Hydroxyoctanoyl-[acyl-carrier-protein]:NADP+ oxidoreductase, EC 1.1.1.100, 2.3.1.85, 2.3.1.86
   H(+) + 3-Oxooctanoyl-[acp] + NADPH <=> (3R)-3-Hydroxyoctanoyl-[acyl-carrier protein] + NADP(+)  (intracellular)
   Genes: RIEPE_0396

16. (3R)-3-Hydroxybutanoyl-[acyl-carrier-protein] hydro-lyase, EC 2.3.1.85, 2.3.1.86, 4.2.1.58, 4.2.1.59, 4.2.1.61
   H2O + trans-Oct-2-enoyl-[acp] <=> (3R)-3-Hydroxyoctanoyl-[acyl-carrier protein]  (intracellular)
   Genes: RIEPE_0351 or RIEPE_0470

17. (3R)-3-Hydroxyhexanoyl-[acyl-carrier-protein]:NADP+ oxidoreductase, EC 1.1.1.100, 2.3.1.85, 2.3.1.86
   H(+) + 3-Oxohexanoyl-[acp] + NADPH <=> (R)-3-Hydroxyhexanoyl-[acp] + NADP(+)  (intracellular)
   Genes: RIEPE_0396

18. (3R)-3-Hydroxybutanoyl-[acyl-carrier-protein] hydro-lyase, EC 2.3.1.85, 2.3.1.86, 4.2.1.58, 4.2.1.59
   H2O + trans-Hex-2-enoyl-[acp] <=> (R)-3-Hydroxyhexanoyl-[acp]  (intracellular)
   Genes: RIEPE_0351 or RIEPE_0470

19. (3R)-3-Hydroxybutanoyl-[acyl-carrier protein]:NADP+ oxidoreductase, EC 1.1.1.100, 2.3.1.85, 2.3.1.86
   H(+) + acetoacetyl-[acyl-carrier protein] + NADPH <=> NADP(+) + (3R)-3-Hydroxybutanoyl-[acyl-carrier protein]  (intracellular)
   Genes: RIEPE_0396

20. (3R)-3-Hydroxybutanoyl-[acyl-carrier-protein] hydro-lyase, EC 4.2.1.58, 4.2.1.59
   H2O + But-2-enoyl-[acyl-carrier protein] <=> (3R)-3-Hydroxybutanoyl-[acyl-carrier protein]  (intracellular)
   Genes: RIEPE_0351 or RIEPE_0470

21. Tetradecanoyl-[acyl-carrier protein]:malonyl-CoA C-acyltransferase(decarboxylating, oxoacyl- and enoyl-reducing and thioester-hydrolysing), EC 1.3.1.10, 2.3.1.85
   H(+) + trans-Tetradec-2-enoyl-[acp] + NADPH <=> NADP(+) + myristoyl-[acyl-carrier protein]  (intracellular)
   Genes: RIEPE_0128

22. Tetradecanoyl-[acyl-carrier protein]:malonyl-[acyl-carrier-protein] C-acyltransferase (decarboxylating), EC 2.3.1.179, 2.3.1.180, 2.3.1.41, 2.3.1.85, 2.3.1.86
   CO(2) + 3-oxopalmitoyl-[acyl-carrier protein] + holo-[acyl-carrier protein] <=> carboxyacetyl-[acyl-carrier protein] + myristoyl-[acyl-carrier protein]  (intracellular)
   Genes: RIEPE_0502

23. Acyl-[acyl-carrier-protein]:malonyl-[acyl-carrier-protein] C-acyltransferase (decarboxylating), EC 2.3.1.179, 2.3.1.180, 2.3.1.41, 2.3.1.85, 2.3.1.86
   acetyl-[acyl-carrier protein] + carboxyacetyl-[acyl-carrier protein] <=> acetoacetyl-[acyl-carrier protein] + CO(2) + holo-[acyl-carrier protein]  (intracellular)
   Genes: RIEPE_0394 or RIEPE_0502

24. acetyl-CoA:[acyl-carrier-protein] S-acetyltransferase, EC 2.3.1.179, 2.3.1.180, 2.3.1.38, 2.3.1.41, 2.3.1.85, 2.3.1.86
   CoA + acetyl-[acyl-carrier protein] <=> acetyl-CoA(4-) + holo-[acyl-carrier protein]  (intracellular)
   Genes: RIEPE_0394

25. dodecanoyl-[acyl-carrier-protein]:malonyl-[acyl-carrier-protein] C-acyltransferase (decarboxylating), EC 2.3.1.179, 2.3.1.180, 2.3.1.41, 2.3.1.85, 2.3.1.86
   CO(2) + 3-Oxotetradecanoyl-[acp] + holo-[acyl-carrier protein] <=> carboxyacetyl-[acyl-carrier protein] + a dodecanoyl-[acp]  (intracellular)
   Genes: RIEPE_0502

26. Dodecanoyl-[acyl-carrier protein]:malonyl-CoA C-acyltransferase(decarboxylating, oxoacyl- and enoyl-reducing), EC 1.3.1.9, 2.3.1.86
   H(+) + NADH(2-) + trans-Dodec-2-enoyl-[acp] <=> a dodecanoyl-[acp] + NAD(+)  (intracellular)
   Genes: RIEPE_0128

27. Dodecanoyl-[acyl-carrier protein]: malonyl-CoA C-acyltransferase(decarboxylating, oxoacyl- and enoyl-reducing and thioester-hydrolysing), EC 1.3.1.10, 2.3.1.85
   H(+) + trans-Dodec-2-enoyl-[acp] + NADPH <=> NADP(+) + a dodecanoyl-[acp]  (intracellular)
   Genes: RIEPE_0128

28. Dodecanoyl-[acyl-carrier-protein] hydrolase, EC 3.1.2.14, 3.1.2.21
   H2O + a dodecanoyl-[acp] <=> H(+) + laurate + holo-[acyl-carrier protein]  (intracellular)

29. Decanoyl-[acyl-carrier protein]:malonyl-[acyl-carrier-protein] C-acyltransferase (decarboxylating), EC 2.3.1.179, 2.3.1.180, 2.3.1.41, 2.3.1.85, 2.3.1.86
   CO(2) + 3-Oxododecanoyl-[acp] + holo-[acyl-carrier protein] <=> decanoyl-[acyl-carrier protein] + carboxyacetyl-[acyl-carrier protein]  (intracellular)
   Genes: RIEPE_0502

30. Decanoyl-[acyl-carrier protein]:malonyl-CoA C-acyltransferase(decarboxylating, oxoacyl- and enoyl-reducing), EC 1.3.1.9, 2.3.1.86
   H(+) + NADH(2-) + trans-Dec-2-enoyl-[acp] <=> decanoyl-[acyl-carrier protein] + NAD(+)  (intracellular)
   Genes: RIEPE_0128

31. Decanoyl-[acyl-carrier protein]:malonyl-CoA C-acyltransferase(decarboxylating, oxoacyl- and enoyl-reducing and thioester-hydrolysing), EC 1.3.1.10, 2.3.1.85
   H(+) + trans-Dec-2-enoyl-[acp] + NADPH <=> decanoyl-[acyl-carrier protein] + NADP(+)  (intracellular)
   Genes: RIEPE_0128

32. Octanoyl-[acyl-carrier protein]:malonyl-CoA C-acyltransferase(decarboxylating, oxoacyl- and enoyl-reducing and thioester-hydrolysing), EC 1.3.1.10, 2.3.1.85
   H(+) + trans-Oct-2-enoyl-[acp] + NADPH <=> NADP(+) + octanoyl-[acyl-carrier protein]  (intracellular)
   Genes: RIEPE_0128

33. Hexanoyl-[acyl-carrier protein]:oxoacyl- and enoyl-reducing and thioester-hydrolysing), EC 1.3.1.10, 2.3.1.85
   H(+) + trans-Hex-2-enoyl-[acp] + NADPH <=> Hexanoyl-[acp] + NADP(+)  (intracellular)
   Genes: RIEPE_0128

34. hexanoyl-[acyl-carrier protein]:malonyl-[acyl-carrier-protein] C-acyltransferase (decarboxylating), EC 2.3.1.179, 2.3.1.180, 2.3.1.41, 2.3.1.85, 2.3.1.86
   CO(2) + 3-Oxooctanoyl-[acp] + holo-[acyl-carrier protein] <=> carboxyacetyl-[acyl-carrier protein] + Hexanoyl-[acp]  (intracellular)
   Genes: RIEPE_0502

35. Hexanoyl-[acyl-carrier protein]:malonyl-CoA C-acyltransferase(decarboxylating, oxoacyl- and enoyl-reducing), EC 1.3.1.9, 2.3.1.86
   H(+) + NADH(2-) + trans-Hex-2-enoyl-[acp] <=> Hexanoyl-[acp] + NAD(+)  (intracellular)
   Genes: RIEPE_0128

36. Tetradecanoyl-[acyl-carrier protein]:malonyl-CoA C-acyltransferase(decarboxylating, oxoacyl- and enoyl-reducing), EC 1.3.1.9, 2.3.1.86
   H(+) + NADH(2-) + trans-Tetradec-2-enoyl-[acp] <=> myristoyl-[acyl-carrier protein] + NAD(+)  (intracellular)
   Genes: RIEPE_0128

37. Octanoyl-[acyl-carrier protein]:malonyl-CoA C-acyltransferase(decarboxylating, oxoacyl- and enoyl-reducing), EC 1.3.1.9, 2.3.1.86
   H(+) + NADH(2-) + trans-Oct-2-enoyl-[acp] <=> NAD(+) + octanoyl-[acyl-carrier protein]  (intracellular)
   Genes: RIEPE_0128

38. Butyryl-[acyl-carrier protein]:malonyl-CoA C-acyltransferase(decarboxylating, oxoacyl- and enoyl-reducing), EC 1.3.1.9, 2.3.1.86
   H(+) + NADH(2-) + But-2-enoyl-[acyl-carrier protein] <=> Butyryl-[acp] + NAD(+)  (intracellular)
   Genes: RIEPE_0128

39. butyryl-[acyl-carrier protein]:malonyl-[acyl-carrier-protein] C-acyltransferase (decarboxylating), EC 2.3.1.179, 2.3.1.180, 2.3.1.41, 2.3.1.85, 2.3.1.86
   CO(2) + 3-Oxohexanoyl-[acp] + holo-[acyl-carrier protein] <=> carboxyacetyl-[acyl-carrier protein] + Butyryl-[acp]  (intracellular)
   Genes: RIEPE_0502

40. Butyryl-[acyl-carrier protein]:malonyl-CoA C-acyltransferase(decarboxylating, oxoacyl- and enoyl-reducing and thioester-hydrolysing), EC 1.3.1.10
   H(+) + But-2-enoyl-[acyl-carrier protein] + NADPH <=> Butyryl-[acp] + NADP(+)  (intracellular)
   Genes: RIEPE_0128

41. Octanoyl-[acyl-carrier protein]:malonyl-[acyl-carrier-protein] C-acyltransferase (decarboxylating), EC 2.3.1.179, 2.3.1.180, 2.3.1.41, 2.3.1.85, 2.3.1.86
   CO(2) + 3-Oxodecanoyl-[acp] + holo-[acyl-carrier protein] <=> carboxyacetyl-[acyl-carrier protein] + octanoyl-[acyl-carrier protein]  (intracellular)
   Genes: RIEPE_0502

42. Malonyl-CoA:[acyl-carrier-protein] S-malonyltransferase, EC 2.3.1.0, 2.3.1.39, 2.3.1.85, 2.3.1.86
   CoA + carboxyacetyl-[acyl-carrier protein] <=> malonyl-CoA(5-) + holo-[acyl-carrier protein]  (intracellular)
   Genes: RIEPE_0395

43. Acetyl-CoA:carbon-dioxide ligase (ADP-forming), EC 6.4.1.2
   H(+) + malonyl-CoA(5-) + ADP + phosphate <=> acetyl-CoA(4-) + ATP + bicarbonate  (intracellular)
   Genes: RIEPE_0007 or RIEPE_0008 or RIEPE_0013 or RIEPE_0014 or RIEPE_0349 or RIEPE_0506